Atrazine degradation in Limosilactobacillus reuteri
Subsystem of Lactobacillus reuteri strain 107k (Tjmoutinho/Lactobacillus), a genome-scale metabolic model of Limosilactobacillus reuteri. It holds 4 reactions and 3 genes.
The model file names no subsystems; reactions are grouped by the subsystem or pathway that their identifiers have in BiGG, VMH, KEGG or MetaCyc, so a group may be only a fragment of its pathway.

1. rxn04779 (rxn04779_c), EC 3.5.4.-
   H2O + H+ + Cyromazine <-> NH3 + N-Cyclopropylammeline  (cytosol)
   Genes: 1598_._330_._peg_._1500

2. rxn04780 (rxn04780_c), EC 3.5.4.-
   H2O + H+ + N-Cyclopropylammeline <-> NH3 + N-Cyclopropylammelide  (cytosol)
   Genes: 1598_._330_._peg_._1500

3. rxn04781 (rxn04781_c), EC 3.5.4.-
   H2O + H+ + N-Cyclopropylammelide <-> Cyanuric acid + Cyclopropylamine  (cytosol)
   Genes: 1598_._330_._peg_._1500

4. biuret amidohydrolase (rxn03849_c), EC 3.5.1.84
   H2O + Biuret <-> NH3 + Allophanate  (cytosol)
   Genes: 1598_._330_._peg_._1314 or 1598_._330_._peg_._1514

Genes: 1598_._330_._peg_._1500, 1598_._330_._peg_._1314, 1598_._330_._peg_._1514